Pathway: Base excision repair - Bacillus spizizenii TU-B-10
KEGG pathway bst03410
Organism: Bacillus spizizenii TU-B-10 (Prokaryotes > Bacteria > Bacilli > Bacillus)
Derived from the reference map by orthology, which does not show that the pathway is active here.
Class: Genetic Information Processing > Replication and repair

Genes
  nth (GYO_2460): endonuclease III [K10773; EC 3.2.2.-, 4.2.99.18]
  ung (GYO_4186): uracil-DNA glycosylase [K03648; EC 3.2.2.27]
  mutY (GYO_1131): A/G-specific adenine glycosylase [K03575; EC 3.2.2.31]
  GYO_4263: putative 3-methyladenine DNA glycosylase [K03652; EC 3.2.2.21]
  mutM (GYO_3158): formamidopyrimidine-DNA glycosylase [K10563; EC 3.2.2.23, 4.2.99.18]
  GYO_1067: YfjP [K01247; EC 3.2.2.21]
  xth (GYO_4502): exodeoxyribonuclease III [K01142; EC 3.1.11.2]
  GYO_2777: apurinic endonuclease family protein [K01151; EC 3.1.21.2]
  polA (GYO_3159): DNA polymerase I superfamily [K02335; EC 2.7.7.7]
  recJ (GYO_3002): single-stranded-DNA-specific exonuclease RecJ, putative [K07462; EC 3.1.-.-]
  ligA (GYO_0924): DNA ligase, NAD-dependent [K01972; EC 6.5.1.2]
